# Biosynthesis of nucleotide sugars - Oryza glaberrima (African rice)
KEGG pathway ogl01250
Organism: Oryza glaberrima (African rice) (Eukaryotes > Plants > Monocots > Grass family)
Genes are placed on KEGG's reference pathway by orthology. The organism may not use every step.
Only part of this genome's gene assignments is listed here.
Class: Pathway map

UDP-GlcNAc biosynthesis, eukaryotes, Fru-6P => UDP-GlcNAc (module M00892, complete in this genome):
1) D-Fructose 6-phosphate => D-Glucosamine 6-phosphate. L-Glutamine + D-Fructose 6-phosphate <=> L-Glutamate + D-Glucosamine 6-phosphate (R00768, EC 2.6.1.16). Catalysed by glutamine---fructose-6-phosphate transaminase (isomerizing): 127754507, 127757238.
2) D-Glucosamine 6-phosphate => N-Acetyl-D-glucosamine 6-phosphate. Acetyl-CoA + D-Glucosamine 6-phosphate <=> CoA + N-Acetyl-D-glucosamine 6-phosphate (R02058, EC 2.3.1.4). Catalysed by glucosamine-phosphate N-acetyltransferase: 127763273, 127784095.
3) N-Acetyl-D-glucosamine 6-phosphate <=> N-Acetyl-alpha-D-glucosamine 1-phosphate (R08193, EC 5.4.2.3). Catalysed by phosphoacetylglucosamine mutase: 127778384.
4) N-Acetyl-alpha-D-glucosamine 1-phosphate => UDP-N-acetyl-alpha-D-glucosamine. UTP + N-Acetyl-alpha-D-glucosamine 1-phosphate <=> Diphosphate + UDP-N-acetyl-alpha-D-glucosamine (R00416, EC 2.7.7.23). Catalysed by UDP-N-acetylglucosamine/UDP-N-acetylgalactosamine diphosphorylase: 127769954, 127781950.

UDP-Glc biosynthesis, Glc => UDP-Glc (module M00549, complete in this genome):
1) alpha-D-Glucose => alpha-D-Glucose 6-phosphate. ATP + alpha-D-Glucose <=> ADP + alpha-D-Glucose 6-phosphate (R01786, EC 2.7.1.1). Catalysed by hexokinase: 127755033, 127760841, 127772487, 127773288, 127773788, 127774883, 127775561, 127775599, 127778474, 127780602.
2) alpha-D-Glucose 6-phosphate => D-Glucose 1-phosphate. D-Glucose 1-phosphate <=> alpha-D-Glucose 6-phosphate (R00959, EC 5.4.2.2). Catalysed by phosphoglucomutase: 127752818, 127766958.
3) D-Glucose 1-phosphate => UDP-glucose. UTP + D-Glucose 1-phosphate <=> Diphosphate + UDP-glucose (R00289, EC 2.7.7.64, 2.7.7.9). Catalysed by UTP--glucose-1-phosphate uridylyltransferase: 127758561, 127761507, 127784483; UDP-sugar pyrophosphorylase: 127777429.

UDP-Xyl/L-Ara biosynthesis, UDP-Glc => UDP-Xyl => UDP-L-Ala (module M00997, complete in this genome):
1) UDP-glucose => UDP-glucuronate. UDP-glucose + H2O + 2 NAD+ <=> UDP-glucuronate + 2 NADH + 2 H+ (R00286, EC 1.1.1.22). Catalysed by UDPglucose 6-dehydrogenase: 127756476, 127757417, 127767044, 127767055, 127767715.
2) UDP-glucuronate => UDP-D-xylose. UDP-glucuronate <=> UDP-D-xylose + CO2 (R01384, EC 4.1.1.35). Catalysed by UDP-glucuronate decarboxylase: 127765449, 127767330, 127771030, 127772768, 127776429, 127780371; UDP-apiose/xylose synthase: 127759881.
3) UDP-D-xylose <=> UDP-L-arabinose. UDP-L-arabinose <=> UDP-D-xylose (R01473, EC 5.1.3.5). Catalysed by UDP-arabinose 4-epimerase: 127772017, 127780864, 127782710.

UDP-L-Rha biosynthesis, UDP-Glc => UDP-L-Rha (module M01021, complete in this genome):
1) UDP-glucose => UDP-4-dehydro-6-deoxy-D-glucose. UDP-glucose <=> UDP-4-dehydro-6-deoxy-D-glucose + H2O (R00293, EC 4.2.1.76). Catalysed by UDP-glucose 4,6-dehydratase: 127769018.
2) UDP-4-dehydro-6-deoxy-D-glucose <=> UDP-4-keto-rhamnose (R08704, EC 1.1.1.-, 5.1.3.-). Catalysed by 3,5-epimerase/4-reductase: 127763220.
3) UDP-4-keto-rhamnose => UDP-L-rhamnose. UDP-4-keto-rhamnose + NADPH + H+ <=> UDP-L-rhamnose + NADP+ (R08705, EC 1.1.1.-). Catalysed by 3,5-epimerase/4-reductase: 127763220.

UDP-GlcA biosynthesis, myo-inositol => GlcA => UDP-GlcA (module M00994, complete in this genome):
1) myo-Inositol => D-Glucuronate. myo-Inositol + Oxygen <=> D-Glucuronate + H2O (R01184, EC 1.13.99.1). Catalysed by inositol oxygenase: 127777883.
2) D-Glucuronate => D-Glucuronate 1-phosphate. ATP + D-Glucuronate <=> ADP + D-Glucuronate 1-phosphate (R01476, EC 2.7.1.43). Catalysed by glucuronokinase: 127754925.
3) D-Glucuronate 1-phosphate => UDP-glucuronate. UTP + D-Glucuronate 1-phosphate <=> Diphosphate + UDP-glucuronate (R01381, EC 2.7.7.64). Catalysed by UDP-sugar pyrophosphorylase: 127777429.

GDP-Man biosynthesis, Man => GDP-Man (module M01015, complete in this genome):
1) D-Mannose => D-Mannose 6-phosphate. ATP + D-Mannose <=> ADP + D-Mannose 6-phosphate (R01326, EC 2.7.1.1). Catalysed by hexokinase: 127755033, 127760841, 127772487, 127773288, 127773788, 127774883, 127775561, 127775599, 127778474, 127780602.
2) D-Mannose 6-phosphate <=> D-Mannose 1-phosphate (R01818, EC 5.4.2.8). Catalysed by phosphomannomutase: 127769378.
3) D-Mannose 1-phosphate => GDP-mannose. GTP + D-Mannose 1-phosphate <=> Diphosphate + GDP-mannose (R00885, EC 2.7.7.13). Catalysed by mannose-1-phosphate guanylyltransferase: 127765666, 127768168, 127782337, 127784787.

UDP-L-Ara biosynthesis, L-Ala => UDP-L-Ala (module M00998, complete in this genome):
1) L-Arabinose => beta-L-Arabinose 1-phosphate. ATP + L-Arabinose <=> ADP + beta-L-Arabinose 1-phosphate (R01754, EC 2.7.1.46). Catalysed by L-arabinokinase: 127763746, 127777192.
2) beta-L-Arabinose 1-phosphate => UDP-L-arabinose. UTP + beta-L-Arabinose 1-phosphate <=> Diphosphate + UDP-L-arabinose (R03077, EC 2.7.7.64). Catalysed by UDP-sugar pyrophosphorylase: 127777429.

GDP-L-Fuc biosynthesis, GDP-Man => GDP-L-Fuc (module M01016, complete in this genome):
1) GDP-mannose => GDP-4-dehydro-6-deoxy-D-mannose. GDP-mannose <=> GDP-4-dehydro-6-deoxy-D-mannose + H2O (R00888, EC 4.2.1.47). Catalysed by GDPmannose 4,6-dehydratase: 127776250.
2) GDP-4-dehydro-6-deoxy-D-mannose => GDP-L-fucose. GDP-L-fucose + NADP+ <=> GDP-4-dehydro-6-deoxy-D-mannose + NADPH + H+ (R05692, EC 1.1.1.271). Catalysed by GDP-L-fucose synthase: 127775406, 127775484.

GDP-L-Fuc biosynthesis, L-Fuc => GDP-L-Fuc (module M01001, complete in this genome):
1) L-Fucose => L-Fucose 1-phosphate. ATP + L-Fucose <=> ADP + L-Fucose 1-phosphate (R03161, EC 2.7.1.52). Catalysed by fucokinase / fucose-1-phosphate guanylyltransferase: 127768664.
2) L-Fucose 1-phosphate => GDP-L-fucose. GTP + L-Fucose 1-phosphate <=> Diphosphate + GDP-L-fucose (R01951, EC 2.7.7.30). Catalysed by fucokinase / fucose-1-phosphate guanylyltransferase: 127768664.

CMP-KDO biosynthesis, ribulose-5P => CMP-KDO (module M00063, partly present):
1) D-Ribulose 5-phosphate => D-Arabinose 5-phosphate. D-Arabinose 5-phosphate <=> D-Ribulose 5-phosphate (R01530, EC 5.3.1.13). Catalysed by arabinose-5-phosphate isomerase: 127763363.
2) D-Arabinose 5-phosphate => 3-Deoxy-D-manno-octulosonate 8-phosphate. 3-Deoxy-D-manno-octulosonate 8-phosphate + Orthophosphate <=> Phosphoenolpyruvate + D-Arabinose 5-phosphate + H2O (R03254, EC 2.5.1.55). Catalysed by 2-dehydro-3-deoxyphosphooctonate aldolase (KDO 8-P synthase): 127757553.
3) 3-Deoxy-D-manno-octulosonate 8-phosphate => 3-Deoxy-D-manno-octulosonate. Reaction R03350.
4) 3-Deoxy-D-manno-octulosonate => CMP-3-deoxy-D-manno-octulosonate. CTP + 3-Deoxy-D-manno-octulosonate <=> Diphosphate + CMP-3-deoxy-D-manno-octulosonate (R03351, EC 2.7.7.38). Catalysed by 3-deoxy-manno-octulosonate cytidylyltransferase (CMP-KDO synthetase): 127775222.

Further reactions:
* D-Fructose 6-phosphate <=> D-Mannose 6-phosphate. D-Mannose 6-phosphate <=> D-Fructose 6-phosphate (R00772, EC 5.3.1.8). Catalysed by mannose-6-phosphate isomerase: 127753949, 127761194, 127784225.
* N-Acetyl-alpha-D-galactosamine 1-phosphate => UDP-N-acetyl-D-galactosamine. UTP + N-Acetyl-alpha-D-galactosamine 1-phosphate <=> Diphosphate + UDP-N-acetyl-D-galactosamine (R10183, EC 2.7.7.83). Catalysed by UDP-N-acetylglucosamine/UDP-N-acetylgalactosamine diphosphorylase: 127769954, 127781950.
* alpha-D-Galactose 1-phosphate => UDP-alpha-D-galactose. UDP-glucose + alpha-D-Galactose 1-phosphate <=> D-Glucose 1-phosphate + UDP-alpha-D-galactose (R00955, EC 2.7.7.12). Catalysed by UDPglucose--hexose-1-phosphate uridylyltransferase: 127779717.
* UDP-glucuronate <=> UDP-D-galacturonate (R01385, EC 5.1.3.6). Catalysed by UDP-glucuronate 4-epimerase: 127763973, 127768873, 127777483, 127783265, 127785349.
* UDP-glucose <=> UDP-alpha-D-galactose (R00291, EC 5.1.3.2). Catalysed by UDP-glucose 4-epimerase: 127774665, 127781896, 127784048, 127784749.
* D-Glucose 1-phosphate => ADP-glucose. ATP + D-Glucose 1-phosphate <=> Diphosphate + ADP-glucose (R00948, EC 2.7.7.27). Catalysed by glucose-1-phosphate adenylyltransferase: 127767087, 127773910, 127779835, 127780467, 127782456, 127785222.
* GDP-mannose <=> GDP-L-galactose (R00889, EC 5.1.3.18). Catalysed by GDP-D-mannose 3', 5'-epimerase: 127753356, 127755036.
* GDP-mannose <=> GDP-L-gulose (R07672, EC 5.1.3.18). Catalysed by GDP-D-mannose 3', 5'-epimerase: 127753356, 127755036.
* alpha-D-Glucose 6-phosphate <=> D-Fructose 6-phosphate (R13199, EC 5.3.1.9). Catalysed by glucose-6-phosphate isomerase: 127766147, 127777120, 127782914, 127784742.
* UDP-glucose => UDP-6-sulfoquinovose. UDP-glucose + Sulfite <=> UDP-6-sulfoquinovose + H2O (R05775, EC 3.13.1.1). Catalysed by UDP-sulfoquinovose synthase: 127775064.
* UDP-glucuronate => UDP-apiose. UDP-glucuronate <=> UDP-apiose + CO2 (R01386). Catalysed by UDP-apiose/xylose synthase: 127759881.
* UDP-L-arabinose <=> UDP-L-arabinofuranose (R09009, EC 5.4.99.30). Catalysed by reversibly glycosylated polypeptide / UDP-arabinopyranose mutase: 127767421, 127770425, 127779905.
* D-Fructose => D-Fructose 6-phosphate. ATP + D-Fructose <=> ADP + D-Fructose 6-phosphate (R00760, EC 2.7.1.1, 2.7.1.4). Catalysed by hexokinase: 127755033, 127760841, 127772487, 127773288, 127773788, 127774883, 127775561, 127775599, 127778474, 127780602; fructokinase: 127756350, 127776010, 127782287.
* D-Glucosamine => D-Glucosamine 6-phosphate. ATP + D-Glucosamine <=> ADP + D-Glucosamine 6-phosphate (R01961, EC 2.7.1.1). Catalysed by hexokinase: 127755033, 127760841, 127772487, 127773288, 127773788, 127774883, 127775561, 127775599, 127778474, 127780602.
* D-Galacturonate => 1-Phospho-alpha-D-galacturonate. ATP + D-Galacturonate <=> ADP + 1-Phospho-alpha-D-galacturonate (R01980, EC 2.7.1.44). Catalysed by galacturonokinase: 127771245.
* N-Acetyl-D-galactosamine => N-Acetyl-alpha-D-galactosamine 1-phosphate. N-Acetyl-D-galactosamine + ATP <=> N-Acetyl-alpha-D-galactosamine 1-phosphate + ADP (R08967, EC 2.7.1.157). Catalysed by N-acetylgalactosamine kinase: 127768454.

Modules complete in this genome:
* UDP-Glc biosynthesis, Glc => UDP-Glc (M00549)
* UDP-GlcNAc biosynthesis, eukaryotes, Fru-6P => UDP-GlcNAc (M00892)
* UDP-L-Ara biosynthesis, L-Ala => UDP-L-Ala (M00998)
* GDP-L-Fuc biosynthesis, GDP-Man => GDP-L-Fuc (M01016)
* UDP-Xyl/L-Ara biosynthesis, UDP-Glc => UDP-Xyl => UDP-L-Ala (M00997)
* UDP-GlcA/GalA biosynthesis, UDP-Glc => UDP-GlcA => UDP-GalA (M00999)
* UDP-L-Rha biosynthesis, UDP-Glc => UDP-L-Rha (M01021)
* UDP-GlcA biosynthesis, myo-inositol => GlcA => UDP-GlcA (M00994)
* UDP-GlcNAc biosynthesis, GlcNAc => UDP-GlcNAc (M01003)
* GDP-Man biosynthesis, Man => GDP-Man (M01015)
* GDP-L-Fuc biosynthesis, L-Fuc => GDP-L-Fuc (M01001)
* GDP-Man biosynthesis, Fru-6P => GDP-Man (M01000)
